Pathway: Oxidative phosphorylation - Afipia carboxidovorans OM5 (Goettingen)
KEGG pathway ocg00190
Organism: Afipia carboxidovorans OM5 (Goettingen) (Prokaryotes > Bacteria > Alphaproteobacteria > Afipia)
Genes are placed on KEGG's reference pathway by orthology. The organism may not use every step.
Class: Metabolism > Energy metabolism

Reactions:
* Succinate + Quinone => Fumarate + Hydroquinone. Quinone + Succinate <=> Hydroquinone + Fumarate (R02164, EC 1.3.5.1). Catalysed by succinate dehydrogenase flavoprotein subunit: sdhA (OCA5_c02310); succinate dehydrogenase iron-sulfur subunit: sdhB (OCA5_c02300); succinate dehydrogenase cytochrome b subunit: sdhC (OCA5_c02330); succinate dehydrogenase membrane anchor subunit: sdhD (OCA5_c02320).
* Ubiquinone + NADH + H+ => Ubiquinol + NAD+. Ubiquinone + NADH + H+ + 4 H+ <=> Ubiquinol + NAD+ + 4 H+ (R11945, EC 7.1.1.2). Catalysed by NADH-quinone oxidoreductase subunit A: nuoA (OCA5_c20990); NADH-quinone oxidoreductase subunit B: nuoB (OCA5_c20980); NADH-quinone oxidoreductase subunit C: nuoC (OCA5_c20970); NADH-quinone oxidoreductase subunit D: nuoD (OCA5_c20950); NADH-quinone oxidoreductase subunit E: nuoE (OCA5_c20940); NADH-quinone oxidoreductase subunit F: nuoF2 (OCA5_c20930), nuoF3 (OCA5_c26860); NADH-quinone oxidoreductase subunit G: nuoG (OCA5_c20920); NADH-quinone oxidoreductase subunit H: nuoH (OCA5_c20910); NADH-quinone oxidoreductase subunit I: nuoI (OCA5_c20900); NADH-quinone oxidoreductase subunit J: nuoJ (OCA5_c20890); NADH-quinone oxidoreductase subunit K: nuoK (OCA5_c20880); NADH-quinone oxidoreductase subunit L: nuoL (OCA5_c20870); NADH-quinone oxidoreductase subunit M: nuoM (OCA5_c20860); NADH-quinone oxidoreductase subunit N: nuoN (OCA5_c20850).

Other genes on the map:
* OCA5_c13110: NADH dehydrogenase-like protein Rv1812c/MT1860 [K03885; EC 1.6.5.9]
* petA (OCA5_c10940): ubiquinol-cytochrome c reductase iron-sulfur subunit PetA [K00411; EC 7.1.1.8]
* fbcH (OCA5_c10950): cytochrome b/c1 [K00410]
* ctaB (OCA5_c32620): protoheme IX farnesyltransferase CtaB [K02257; EC 2.5.1.141]
* coxC (OCA5_c32590): cytochrome c oxidase, subunit 3 [K02276; EC 7.1.1.9]
* coxA (OCA5_c32630): cytochrome c oxidase subunit 1 [K02274; EC 7.1.1.9]
* coxB (OCA5_c32640): cytochrome c oxidase subunit 2 [K02275; EC 7.1.1.9]
* coxG (OCA5_c32600): cytochrome c oxidase assembly protein CoxG [K02258]
* ctaA (OCA5_c21280): heme A synthase CtaA [K02259; EC 1.17.99.9]
* ccoN1 (OCA5_c07740): cbb3-type cytochrome oxidase, subunit CcoN [K00404; EC 7.1.1.9]
* ccoN2 (OCA5_c09660): cbb3-type cytochrome oxidase, subunit CcoN [K00404; EC 7.1.1.9]
* ccoO1 (OCA5_c07730): cbb3-type cytochrome oxidase, subunit CcoO [K00405]
* ccoO2 (OCA5_c09650): cbb3-type cytochrome oxidase, subunit CcoO [K00405]
* ccoQ1 (OCA5_c07720): cbb3-type cytochrome oxidase, subunit CcoQ [K00407]
* ccoQ2 (OCA5_c09640): cbb3-type cytochrome oxidase, subunit CcoQ [K00407]
* ccoP1 (OCA5_c07710): cbb3-type cytochrome oxidase, subunit CcoP [K00406]
* ccoP2 (OCA5_c09630): cbb3-type cytochrome oxidase, subunit CcoP [K00406]
* cydA (OCA5_c33070): cytochrome d ubiquinol oxidase subunit 1 [K00425; EC 7.1.1.7]
* cydB (OCA5_c33080): cytochrome d ubiquinol oxidase subunit 2 [K00426; EC 7.1.1.7]
* cycM (OCA5_c06980): cytochrome c [K08738]
* cycC (OCA5_c11960): cytochrome c [K08738]
* cycA (OCA5_c29350): cytochrome c2 [K08738]
* OCA5_c29390: hypothetical protein [K08738]
* atpA (OCA5_c33520): ATP synthase subunit alpha [K02111; EC 7.1.2.2, 7.2.2.1]
* atpD (OCA5_c33490): ATP synthase subunit beta [K02112; EC 7.1.2.2, 7.2.2.1]
* atpG2 (OCA5_c33510): ATP synthase gamma chain AtpG [K02115]
* atpH (OCA5_c33530): ATP synthase subunit delta [K02113]
* atpC (OCA5_c33480): ATP synthase epsilon chain AtpC [K02114]
* atpB (OCA5_c32500): ATP synthase subunit a [K02108]
* atpG1 (OCA5_c32520): ATP synthase subunit b/b' [K02109]
* atpF (OCA5_c32530): ATP synthase subunit b [K02109]
* OCA5_c32510: ATPase, F0/V0 complex subunit C [K02110]
* ppa (OCA5_c02160): inorganic pyrophosphatase Ppa [K01507; EC 3.6.1.1]
* ppk (OCA5_c17010): polyphosphate kinase Ppk [K00937; EC 2.7.4.1]

Compounds on the reference map, across all species:
H2O; ATP; NAD+; NADH; Oxygen; ADP; Orthophosphate; Diphosphate; Succinate; H+; Fumarate; Triphosphate

Modules complete in this genome:
* Cytochrome c oxidase, cbb3-type (M00156)
* NADH:quinone oxidoreductase, prokaryotes (M00144)
* Succinate dehydrogenase, prokaryotes (M00149)
* Cytochrome bc1 complex respiratory unit (M00151)
* Cytochrome c oxidase, prokaryotes (M00155)
* F-type ATPase, prokaryotes and chloroplasts (M00157)
